# Pantothenate and CoA biosynthesis - Vibrio sp. STUT-A16
KEGG pathway vis00770
Organism: Vibrio sp. STUT-A16 (Prokaryotes > Bacteria > other Gammaproteobacteria > Vibrio)
Derived from the reference map by orthology, which does not show that the pathway is active here.
Only part of this genome's gene assignments is listed here.
Class: Metabolism > Metabolism of cofactors and vitamins

Coenzyme A biosynthesis, pantothenate => CoA (module M00120, complete in this genome)
1) Pantothenate => D-4'-Phosphopantothenate. ATP + Pantothenate <=> ADP + D-4'-Phosphopantothenate (R03018, EC 2.7.1.33). Catalysed by type I pantothenate kinase: coaA (VspSTUT16_01290).
2) D-4'-Phosphopantothenate => (R)-4'-Phosphopantothenoyl-L-cysteine. CTP + D-4'-Phosphopantothenate + L-Cysteine <=> CMP + Diphosphate + (R)-4'-Phosphopantothenoyl-L-cysteine (R04231, EC 6.3.2.5). Catalysed by phosphopantothenoylcysteine decarboxylase / phosphopantothenate---cysteine ligase: coaBC (VspSTUT16_29080).
3) (R)-4'-Phosphopantothenoyl-L-cysteine => Pantetheine 4'-phosphate. (R)-4'-Phosphopantothenoyl-L-cysteine <=> Pantetheine 4'-phosphate + CO2 (R03269, EC 4.1.1.36). Catalysed by phosphopantothenoylcysteine decarboxylase / phosphopantothenate---cysteine ligase: coaBC.
4) Pantetheine 4'-phosphate <=> Dephospho-CoA. ATP + Pantetheine 4'-phosphate <=> Diphosphate + Dephospho-CoA (R03035, EC 2.7.7.3). Catalysed by pantetheine-phosphate adenylyltransferase: coaD (VspSTUT16_29000).
5) Dephospho-CoA => CoA. ATP + Dephospho-CoA <=> ADP + CoA (R00130, EC 2.7.1.24). Catalysed by dephospho-CoA kinase: coaE (VspSTUT16_05030).

Further reactions
  3-Methyl-2-oxobutanoic acid => 2-Dehydropantoate. 5,10-Methylenetetrahydrofolate + 3-Methyl-2-oxobutanoic acid + H2O <=> Tetrahydrofolate + 2-Dehydropantoate (R01226, EC 2.1.2.11). Catalysed by 3-methyl-2-oxobutanoate hydroxymethyltransferase: panB (VspSTUT16_05220).
  (R)-Pantoate + beta-Alanine => Pantothenate. ATP + (R)-Pantoate + beta-Alanine <=> AMP + Diphosphate + Pantothenate (R02473, EC 6.3.2.1). Catalysed by pantoate--beta-alanine ligase: panC (VspSTUT16_05210).
  Pantetheine 4'-phosphate <=> Dephospho-CoA. Dephospho-CoA + H2O <=> Pantetheine 4'-phosphate + AMP (R03036, EC 3.6.1.9). Catalysed by nucleoside triphosphate diphosphatase: mazG (VspSTUT16_04590).
  CoA + Apo-[acyl-carrier protein] => Acyl-carrier protein + Adenosine 3',5'-bisphosphate. CoA + Apo-[acyl-carrier protein] <=> Adenosine 3',5'-bisphosphate + Acyl-carrier protein (R01625, EC 2.7.8.7). Catalysed by holo-[acyl-carrier protein] synthase: acpS (VspSTUT16_04550).
  Pyruvate => (S)-2-Acetolactate. (S)-2-Acetolactate + CO2 <=> 2 Pyruvate (R00226, EC 2.2.1.6). Catalysed by acetolactate synthase I/II/III large subunit: VspSTUT16_27300, VspSTUT16_30990; acetolactate synthase I/III small subunit: ilvH (VspSTUT16_27290); acetolactate synthase II small subunit: ilvM (VspSTUT16_31000).
  (S)-2-Acetolactate => (R)-2,3-Dihydroxy-3-methylbutanoate. (R)-2,3-Dihydroxy-3-methylbutanoate + NADP+ <=> (S)-2-Acetolactate + NADPH + H+ (R04439, EC 1.1.1.86). Catalysed by ketol-acid reductoisomerase: ilvC (VspSTUT16_30680).
  (R)-2,3-Dihydroxy-3-methylbutanoate => 3-Methyl-2-oxobutanoic acid. (R)-2,3-Dihydroxy-3-methylbutanoate <=> 3-Methyl-2-oxobutanoic acid + H2O (R04441, EC 4.2.1.9). Catalysed by dihydroxy-acid dehydratase: ilvD (VspSTUT16_31020).
  Pantetheine => Pantetheine 4'-phosphate. ATP + Pantetheine <=> ADP + Pantetheine 4'-phosphate (R02971, EC 2.7.1.33). Catalysed by type I pantothenate kinase: coaA.
  N-((R)-Pantothenoyl)-L-cysteine => (R)-4'-Phosphopantothenoyl-L-cysteine. ATP + N-((R)-Pantothenoyl)-L-cysteine <=> ADP + (R)-4'-Phosphopantothenoyl-L-cysteine (R04391, EC 2.7.1.33). Catalysed by type I pantothenate kinase: coaA.

Modules complete in this genome
  Valine/isoleucine biosynthesis, pyruvate => valine / 2-oxobutanoate => isoleucine (M00019)
  Coenzyme A biosynthesis, pantothenate => CoA (M00120)
